One subsystem of 1338_or_mb1_mdr_rdr_dp_mb2_lib_bz_fix (JorgeAEP/JorgeEspejel_MasterThesis), a genome-scale metabolic model of an organism or community that the file does not name: 3 reactions and 5 genes.
The model file names no subsystems; reactions are grouped by the subsystem or pathway that their identifiers have in BiGG, VMH, KEGG or MetaCyc, so a group may be only a fragment of its pathway.

1. B-ketoacyl synthetase (octadecanoate), EC 2.3.1.41
   Acetyl-CoA + 23 H+ + 8 Malonyl CoA + 16 NADPH => 8 CO2 + 9 CoA + 7 H2O + 16 NADP+ + Octadecanoate (n-C18:0)  (cytosol)
   Genes: (JHFHOD_02851 and JHFHOD_03462 and JHFHOD_04006 and JHFHOD_04012) or (JHFHOD_02851 and JHFHOD_03462 and JHFHOD_04006 and JHFHOD_05072)

2. B-ketoacyl synthetase (n-C18:1)
   Acetyl-CoA + 22 H+ + 8 Malonyl CoA + 15 NADPH => 8 CO2 + 9 CoA + 7 H2O + 15 NADP+ + Octadecenoate (n-C18:1)  (cytosol)
   Genes: (JHFHOD_02851 and JHFHOD_03462 and JHFHOD_04006 and JHFHOD_04012) or (JHFHOD_02851 and JHFHOD_03462 and JHFHOD_04006 and JHFHOD_05072)

3. B-ketoacyl synthetase (n-C16:1)
   Acetyl-CoA + 19 H+ + 7 Malonyl CoA + 13 NADPH => 7 CO2 + 8 CoA + 6 H2O + Hexadecenoate (n-C16:1) + 13 NADP+  (cytosol)
   Genes: (JHFHOD_02851 and JHFHOD_03462 and JHFHOD_04006 and JHFHOD_04012) or (JHFHOD_02851 and JHFHOD_03462 and JHFHOD_04006 and JHFHOD_05072)

Subsystem: Fatty acid synthesis